reconstructor (mishakula-group/BioEMMA_article): Exchange and demand reactions
Organism: an organism or community that the file does not name
46 reactions.

Boundary reactions, extracellular, both ways: Citrate; Mg; Mn2+; K+; L-Methionine; Choline; fe3; Folate; L-Isoleucine; Oxaloacetate; Riboflavin; PAN; Pyridoxal; Thiamin; L-Tryptophan; Nitrate; L-Leucine; Nitrite; Ca2+; Cl-; Phosphate; L-Phenylalanine; L-Lysine; L-Histidine; Na+; Co2+; L-Tyrosine; L-Arginine; H+; H2O; methymenaquinol 7; L-Alanine; L-Asparagine; L-Aspartate; L-Cysteine; L-Glutamine; L-Glutamate; Glycine; L-Proline; L-Serine; L-Threonine; L-Valine; D-Glucose; Fe2+; O2.
Boundary reactions, cytosol, leaves the system: Biomass.